ccme_p (ZOROLOLO/Chroococcidiopsis_GEM): 3-chlorocatechol degradation I (ortho)
Organism: an organism or community that the file does not name
13 reactions and 4 genes.

- H2O + 4-Carboxymethylenebut-2-en-4-olide => H+ + Maleylacetate in the cytosol. 4-Carboxymethylenebut-2-en-4-olide lactonohydrolase (EC 3.1.1.45), encoded by NZ_CP083761_1_1116. KEGG R03893; MetaNetX MNXR108508.
- H+ + NADH + Maleylacetate => NAD + 3-Oxoadipate in the cytosol. 3-oxoadipate:NAD+ oxidoreductase (EC 1.3.1.32), encoded by NZ_CP083761_1_3811 or NZ_CP083761_1_3982 or NZ_CP083761_1_847. KEGG R02988; MetaNetX MNXR107871.
- H+ + NADPH + Maleylacetate => NADP + 3-Oxoadipate in the cytosol. 3-oxoadipate:NADP+ oxidoreductase (EC 1.3.1.32), encoded by NZ_CP083761_1_3811 or NZ_CP083761_1_3982 or NZ_CP083761_1_847. KEGG R02989; MetaNetX MNXR107872.
- H2O + 5-Fluoromuconolactone <=> 2 H+ + Maleylacetate + F- in the cytosol. 5-fluoromuconolactone lactonohydrolase (EC 3.1.1.45), encoded by NZ_CP083761_1_1116. KEGG R08120; MetaNetX MNXR111699.
- H2O + 4-Fluoromuconolactone <=> 2 H+ + Maleylacetate + F- in the cytosol. 4-fluoromuconolactone lactonohydrolase (EC 3.1.1.45), encoded by NZ_CP083761_1_1116. KEGG R08121; MetaNetX MNXR111700.
- H2O + Protoanemonin => H+ + cis-Acetylacrylate in the cytosol. Protoanemonin lactonohydrolase (EC 3.1.1.45), encoded by NZ_CP083761_1_1116. KEGG R05510; MetaNetX MNXR109646.
- H2O + cis-2-Chlorodienelactone => H+ + 2-Chloromaleylacetate in the cytosol. rxn03801 (EC 3.1.1.45), encoded by NZ_CP083761_1_1116. KEGG R05511; MetaNetX MNXR109647.
- H2O + 2,5-Dichloro-carboxymethylenebut-2-en-4-olide => H+ + 2,5-Dichloro-4-oxohex-2-enedioate in the cytosol. 4-carboxymethylenebut-2-en-4-olide lactonohydrolase (EC 3.1.1.45), encoded by NZ_CP083761_1_1116. KEGG R06835; MetaNetX MNXR110580.
- H2O + trans-4-Carboxymethylenebut-2-en-4-olide => H+ + Maleylacetate in the cytosol. 4-carboxymethylenebut-2-en-4-olide lactonohydrolase (EC 3.1.1.45), encoded by NZ_CP083761_1_1116. KEGG R06838; MetaNetX MNXR110582.
- H2O + 2,3,5-Trichlorodienelactone => H+ + 2,3,5-Trichloromaleylacetate in the cytosol. 2,3,5-trichlorodienelactone lactonohydrolase (EC 3.1.1.45), encoded by NZ_CP083761_1_1116.
- H2O + 3-Chloro-2-methyldienelactone => H+ + 3-Chloro-2-methylmaleylacetate in the cytosol. dienelactone hydrolase (EC 3.1.1.45), encoded by NZ_CP083761_1_1116.
- H2O + 2-Chloro-5-methyl-cis-dienelactone => H+ + 2-Chloro-5-methylmaleylacetate in the cytosol. dienelactone hydrolase (EC 3.1.1.45), encoded by NZ_CP083761_1_1116.
- H+ + NADH + 5-Methylmaleylacetate => NAD + 2-Methyl-3-oxoadipate in the cytosol. maleylacetate reductase (EC 1.3.1.32), encoded by NZ_CP083761_1_3811 or NZ_CP083761_1_3982 or NZ_CP083761_1_847.

Genes: NZ_CP083761_1_3811, NZ_CP083761_1_3982, NZ_CP083761_1_847, NZ_CP083761_1_1116